# Biosynthesis of amino acids - Aeromonas jandaei
KEGG pathway ajd01230
Organism: Aeromonas jandaei (Prokaryotes > Bacteria > other Gammaproteobacteria > Aeromonas)
Projected from a reference pathway through KEGG orthologs, so not all of it need apply to this organism.
Only part of this genome's gene assignments is listed here.
Class: Pathway map

This map presents a modular architecture of the biosynthesis pathways of twenty amino acids, which may be viewed as consisting of the core part and its extensions. The core part is the KEGG module for conversion of three-carbon compounds from glyceraldehyde-3P to pyruvate, together with the pathways around serine and glycine. This KEGG module is the most conserved one in the KEGG MODULE database and is found in almost all the completely sequenced genomes. The extensions are the pathways containing the reaction modules RM001, RM033, RM032, and RM002 for biosynthesis of branched-chain amino acids (left) and basic amino acids (bottom), and the pathways for biosynthesis of histidine and aromatic amino acids (top right). It is interesting to note that the so-called essential amino acids that cannot be synthesized in human and other organisms generally appear in these extensions. Furthermore, the bottom extension of basic amino acids appears to be most divergent containing multiple pathways for lysine biosynthesis and multiple gene sets for arginine biosynthesis.

Valine/isoleucine biosynthesis, pyruvate => valine / 2-oxobutanoate => isoleucine (module M00019, complete in this genome):
(1) Pyruvate => (S)-2-Acetolactate. (S)-2-Acetolactate + CO2 <=> 2 Pyruvate (R00226, EC 2.2.1.6). Catalysed by acetolactate synthase I/II/III large subunit: alsS (I6H43_05120), I6H43_07010, I6H43_09930; acetolactate synthase I/III small subunit: ilvN (I6H43_07005); acetolactate synthase II small subunit: ilvM (I6H43_09925).
(2) (S)-2-Acetolactate <=> 3-Hydroxy-3-methyl-2-oxobutanoic acid (R05071, EC 1.1.1.86). Catalysed by ketol-acid reductoisomerase: ilvC (I6H43_09180).
(3) 3-Hydroxy-3-methyl-2-oxobutanoic acid => (R)-2,3-Dihydroxy-3-methylbutanoate. (R)-2,3-Dihydroxy-3-methylbutanoate + NADP+ <=> 3-Hydroxy-3-methyl-2-oxobutanoic acid + NADPH + H+ (R04440, EC 1.1.1.86). Catalysed by ketol-acid reductoisomerase: ilvC.
Alternative to steps 2-3: (S)-2-Acetolactate => (R)-2,3-Dihydroxy-3-methylbutanoate. (R)-2,3-Dihydroxy-3-methylbutanoate + NADP+ <=> (S)-2-Acetolactate + NADPH + H+ (R04439, EC 1.1.1.86). Catalysed by ketol-acid reductoisomerase: ilvC.
(4) (R)-2,3-Dihydroxy-3-methylbutanoate => 3-Methyl-2-oxobutanoic acid. (R)-2,3-Dihydroxy-3-methylbutanoate <=> 3-Methyl-2-oxobutanoic acid + H2O (R04441, EC 4.2.1.9). Catalysed by dihydroxy-acid dehydratase: ilvD (I6H43_09915).
(5) 3-Methyl-2-oxobutanoic acid <=> L-Valine. L-Valine + 2-Oxoglutarate <=> 3-Methyl-2-oxobutanoic acid + L-Glutamate (R01214, EC 2.6.1.42). Catalysed by branched-chain amino acid aminotransferase: I6H43_09920.
(6) New starting compound: 2-Oxobutanoate => (S)-2-Aceto-2-hydroxybutanoate. Pyruvate + 2-Oxobutanoate <=> (S)-2-Aceto-2-hydroxybutanoate + CO2 (R08648, EC 2.2.1.6). Catalysed by acetolactate synthase I/II/III large subunit: alsS, I6H43_07010, I6H43_09930; acetolactate synthase I/III small subunit: ilvN; acetolactate synthase II small subunit: ilvM.
(7) (S)-2-Aceto-2-hydroxybutanoate <=> (R)-3-Hydroxy-3-methyl-2-oxopentanoate (R05069, EC 1.1.1.86). Catalysed by ketol-acid reductoisomerase: ilvC.
(8) (R)-3-Hydroxy-3-methyl-2-oxopentanoate => (R)-2,3-Dihydroxy-3-methylpentanoate. (R)-2,3-Dihydroxy-3-methylpentanoate + NADP+ <=> (R)-3-Hydroxy-3-methyl-2-oxopentanoate + NADPH + H+ (R05068, EC 1.1.1.86). Catalysed by ketol-acid reductoisomerase: ilvC.
(9) (R)-2,3-Dihydroxy-3-methylpentanoate => (S)-3-Methyl-2-oxopentanoic acid. (R)-2,3-Dihydroxy-3-methylpentanoate <=> (S)-3-Methyl-2-oxopentanoic acid + H2O (R05070, EC 4.2.1.9). Catalysed by dihydroxy-acid dehydratase: ilvD.
(10) (S)-3-Methyl-2-oxopentanoic acid <=> L-Isoleucine. L-Isoleucine + 2-Oxoglutarate <=> (S)-3-Methyl-2-oxopentanoic acid + L-Glutamate (R02199, EC 2.6.1.42). Catalysed by branched-chain amino acid aminotransferase: I6H43_09920.

Lysine biosynthesis, succinyl-DAP pathway, aspartate => lysine (module M00016, complete in this genome):
(1) L-Aspartate => 4-Phospho-L-aspartate. ATP + L-Aspartate <=> ADP + 4-Phospho-L-aspartate (R00480, EC 2.7.2.4). Catalysed by aspartate kinase: lysC (I6H43_01910), I6H43_13045; bifunctional aspartokinase / homoserine dehydrogenase 1: thrA (I6H43_03910); bifunctional aspartokinase / homoserine dehydrogenase 2: I6H43_08055.
(2) 4-Phospho-L-aspartate => L-Aspartate 4-semialdehyde. L-Aspartate 4-semialdehyde + Orthophosphate + NADP+ <=> 4-Phospho-L-aspartate + NADPH + H+ (R02291, EC 1.2.1.11). Catalysed by aspartate-semialdehyde dehydrogenase: I6H43_01990, asd (I6H43_20685).
(3) L-Aspartate 4-semialdehyde => (2S,4S)-4-Hydroxy-2,3,4,5-tetrahydrodipicolinate. L-Aspartate 4-semialdehyde + Pyruvate <=> (2S,4S)-4-Hydroxy-2,3,4,5-tetrahydrodipicolinate + H2O (R10147, EC 4.3.3.7). Catalysed by 4-hydroxy-tetrahydrodipicolinate synthase: dapA (I6H43_06875), I6H43_08075.
(4) (2S,4S)-4-Hydroxy-2,3,4,5-tetrahydrodipicolinate => 2,3,4,5-Tetrahydrodipicolinate. 2,3,4,5-Tetrahydrodipicolinate + NAD+ + H2O <=> (2S,4S)-4-Hydroxy-2,3,4,5-tetrahydrodipicolinate + NADH + H+ (R04198, EC 1.17.1.8). Catalysed by 4-hydroxy-tetrahydrodipicolinate reductase: dapB (I6H43_18790). Alternatively: 2,3,4,5-Tetrahydrodipicolinate + NADP+ + H2O <=> (2S,4S)-4-Hydroxy-2,3,4,5-tetrahydrodipicolinate + NADPH + H+ (R04199, EC 1.17.1.8). Catalysed by 4-hydroxy-tetrahydrodipicolinate reductase: dapB.
(5) 2,3,4,5-Tetrahydrodipicolinate => N-Succinyl-2-L-amino-6-oxoheptanedioate. Succinyl-CoA + 2,3,4,5-Tetrahydrodipicolinate + H2O <=> CoA + N-Succinyl-2-L-amino-6-oxoheptanedioate (R04365, EC 2.3.1.117). Catalysed by 2,3,4,5-tetrahydropyridine-2,6-dicarboxylate N-succinyltransferase: dapD (I6H43_05370).
(6) N-Succinyl-2-L-amino-6-oxoheptanedioate => N-Succinyl-LL-2,6-diaminoheptanedioate. N-Succinyl-LL-2,6-diaminoheptanedioate + 2-Oxoglutarate <=> N-Succinyl-2-L-amino-6-oxoheptanedioate + L-Glutamate (R04475, EC 2.6.1.17). Catalysed by acetylornithine/N-succinyldiaminopimelate aminotransferase: I6H43_16180.
(7) N-Succinyl-LL-2,6-diaminoheptanedioate => LL-2,6-Diaminoheptanedioate. N-Succinyl-LL-2,6-diaminoheptanedioate + H2O <=> Succinate + LL-2,6-Diaminoheptanedioate (R02734, EC 3.5.1.18). Catalysed by succinyl-diaminopimelate desuccinylase: dapE (I6H43_03585).
(8) LL-2,6-Diaminoheptanedioate <=> meso-2,6-Diaminoheptanedioate (R02735, EC 5.1.1.7). Catalysed by diaminopimelate epimerase: dapF (I6H43_12200).
(9) meso-2,6-Diaminoheptanedioate => L-Lysine. meso-2,6-Diaminoheptanedioate <=> L-Lysine + CO2 (R00451, EC 4.1.1.20). Catalysed by diaminopimelate decarboxylase: lysA (I6H43_12195).

Methionine biosynthesis, aspartate => homoserine => methionine (module M00017, complete in this genome):
(1) L-Aspartate => 4-Phospho-L-aspartate. Reaction R00480 (lysC, I6H43_13045, thrA, I6H43_08055), as in step 1 of module M00016.
(2) 4-Phospho-L-aspartate => L-Aspartate 4-semialdehyde. Reaction R02291 (I6H43_01990, asd), as in step 2 of module M00016.
(3) L-Aspartate 4-semialdehyde => L-Homoserine. L-Homoserine + NAD+ <=> L-Aspartate 4-semialdehyde + NADH + H+ (R01773, EC 1.1.1.3). Catalysed by bifunctional aspartokinase / homoserine dehydrogenase 1: thrA; bifunctional aspartokinase / homoserine dehydrogenase 2: I6H43_08055. Alternatively: L-Homoserine + NADP+ <=> L-Aspartate 4-semialdehyde + NADPH + H+ (R01775, EC 1.1.1.3). Catalysed by bifunctional aspartokinase / homoserine dehydrogenase 1: thrA; bifunctional aspartokinase / homoserine dehydrogenase 2: I6H43_08055.
(4) L-Homoserine => O-Succinyl-L-homoserine. Succinyl-CoA + L-Homoserine <=> CoA + O-Succinyl-L-homoserine (R01777, EC 2.3.1.46). Catalysed by homoserine O-succinyltransferase/O-acetyltransferase: metA (I6H43_13210).
(5) O-Succinyl-L-homoserine => L-Cystathionine. O-Succinyl-L-homoserine + L-Cysteine <=> L-Cystathionine + Succinate (R03260, EC 2.5.1.48). Catalysed by cystathionine gamma-synthase: metB (I6H43_08050).
(6) From the product of step 3: L-Homoserine => O-Phospho-L-homoserine. ATP + L-Homoserine <=> ADP + O-Phospho-L-homoserine (R01771, EC 2.7.1.39). Catalysed by homoserine kinase: thrB (I6H43_03905).
(7) O-Phospho-L-homoserine => L-Cystathionine. Reaction R13363.
(8) L-Cystathionine => L-Homocysteine. L-Cystathionine + H2O <=> L-Homocysteine + Ammonia + Pyruvate (R01286, EC 4.4.1.13). Catalysed by cysteine-S-conjugate beta-lyase: I6H43_16450, I6H43_17195.
(9) L-Homocysteine => L-Methionine. 5-Methyltetrahydrofolate + L-Homocysteine <=> Tetrahydrofolate + L-Methionine (R00946, EC 2.1.1.13). Catalysed by 5-methyltetrahydrofolate--homocysteine methyltransferase: metH (I6H43_08510). Alternatively: 5-Methyltetrahydropteroyltri-L-glutamate + L-Homocysteine <=> Tetrahydropteroyltri-L-glutamate + L-Methionine (R04405, EC 2.1.1.14). Catalysed by 5-methyltetrahydropteroyltriglutamate--homocysteine methyltransferase: metE (I6H43_01500).

Histidine biosynthesis, PRPP => histidine (module M00026, complete in this genome):
(1) 5-Phospho-alpha-D-ribose 1-diphosphate => 1-(5-Phospho-D-ribosyl)-ATP. 1-(5-Phospho-D-ribosyl)-ATP + Diphosphate <=> ATP + 5-Phospho-alpha-D-ribose 1-diphosphate (R01071, EC 2.4.2.17). Catalysed by ATP phosphoribosyltransferase: hisG (I6H43_21205).
(2) 1-(5-Phospho-D-ribosyl)-ATP => Phosphoribosyl-AMP. 1-(5-Phospho-D-ribosyl)-ATP + H2O <=> Phosphoribosyl-AMP + Diphosphate (R04035, EC 3.6.1.31). Catalysed by phosphoribosyl-AMP cyclohydrolase / phosphoribosyl-ATP pyrophosphohydrolase: I6H43_21170.
(3) Phosphoribosyl-AMP => 5-(5-Phospho-D-ribosylaminoformimino)-1-(5-phosphoribosyl)-imidazole-4-carboxamide. Phosphoribosyl-AMP + H2O <=> 5-(5-Phospho-D-ribosylaminoformimino)-1-(5-phosphoribosyl)-imidazole-4-carboxamide (R04037, EC 3.5.4.19). Catalysed by phosphoribosyl-AMP cyclohydrolase / phosphoribosyl-ATP pyrophosphohydrolase: I6H43_21170.
(4) 5-(5-Phospho-D-ribosylaminoformimino)-1-(5-phosphoribosyl)-imidazole-4-carboxamide <=> N-(5'-Phospho-D-1'-ribulosylformimino)-5-amino-1-(5''-phospho-D-ribosyl)-4-imidazolecarboxamide (R04640, EC 5.3.1.16). Catalysed by phosphoribosylformimino-5-aminoimidazole carboxamide ribotide isomerase: hisA (I6H43_21180).
(5) N-(5'-Phospho-D-1'-ribulosylformimino)-5-amino-1-(5''-phospho-D-ribosyl)-4-imidazolecarboxamide => D-erythro-1-(Imidazol-4-yl)glycerol 3-phosphate. N-(5'-Phospho-D-1'-ribulosylformimino)-5-amino-1-(5''-phospho-D-ribosyl)-4-imidazolecarboxamide + L-Glutamine <=> D-erythro-1-(Imidazol-4-yl)glycerol 3-phosphate + 1-(5'-Phosphoribosyl)-5-amino-4-imidazolecarboxamide + L-Glutamate (R04558, EC 4.3.2.10). Catalysed by imidazole glycerol-phosphate synthase subunit HisF: hisF (I6H43_21175); imidazole glycerol-phosphate synthase subunit HisH: hisH (I6H43_21185).
(6) D-erythro-1-(Imidazol-4-yl)glycerol 3-phosphate => 3-(Imidazol-4-yl)-2-oxopropyl phosphate. D-erythro-1-(Imidazol-4-yl)glycerol 3-phosphate <=> 3-(Imidazol-4-yl)-2-oxopropyl phosphate + H2O (R03457, EC 4.2.1.19). Catalysed by imidazoleglycerol-phosphate dehydratase / histidinol-phosphatase: hisB (I6H43_21190).
(7) 3-(Imidazol-4-yl)-2-oxopropyl phosphate => L-Histidinol phosphate. L-Histidinol phosphate + 2-Oxoglutarate <=> 3-(Imidazol-4-yl)-2-oxopropyl phosphate + L-Glutamate (R03243, EC 2.6.1.9). Catalysed by histidinol-phosphate aminotransferase: hisC (I6H43_21195).
(8) L-Histidinol phosphate => L-Histidinol. L-Histidinol phosphate + H2O <=> L-Histidinol + Orthophosphate (R03013, EC 3.1.3.15). Catalysed by imidazoleglycerol-phosphate dehydratase / histidinol-phosphatase: hisB.
(9) L-Histidinol => L-Histidinal. L-Histidinol + NAD+ <=> L-Histidinal + NADH + H+ (R03012, EC 1.1.1.23). Catalysed by histidinol dehydrogenase: hisD (I6H43_21200).
(10) L-Histidinal => L-Histidine. L-Histidinal + H2O + NAD+ <=> L-Histidine + NADH + H+ (R01163, EC 1.1.1.23). Catalysed by histidinol dehydrogenase: hisD.

Shikimate pathway, phosphoenolpyruvate + erythrose-4P => chorismate (module M00022, complete in this genome):
(1) Phosphoenolpyruvate + D-Erythrose 4-phosphate => 2-Dehydro-3-deoxy-D-arabino-heptonate 7-phosphate. Phosphoenolpyruvate + D-Erythrose 4-phosphate + H2O <=> 2-Dehydro-3-deoxy-D-arabino-heptonate 7-phosphate + Orthophosphate (R01826, EC 2.5.1.54). Catalysed by 3-deoxy-7-phosphoheptulonate synthase: I6H43_02785, I6H43_03245, I6H43_18760, aroG (I6H43_20160).
(2) 2-Dehydro-3-deoxy-D-arabino-heptonate 7-phosphate => 3-Dehydroquinate. 2-Dehydro-3-deoxy-D-arabino-heptonate 7-phosphate <=> 3-Dehydroquinate + Orthophosphate (R03083, EC 4.2.3.4). Catalysed by 3-dehydroquinate synthase: aroB (I6H43_16140).
(3) 3-Dehydroquinate => 3-Dehydroshikimate. 3-Dehydroquinate <=> 3-Dehydroshikimate + H2O (R03084, EC 4.2.1.10). Catalysed by 3-dehydroquinate dehydratase II: aroQ (I6H43_06085).
(4) 3-Dehydroshikimate => Shikimate. Shikimate + NADP+ <=> 3-Dehydroshikimate + NADPH + H+ (R02413, EC 1.1.1.25). Catalysed by shikimate dehydrogenase: aroE (I6H43_09720).
(5) Shikimate => Shikimate 3-phosphate. ATP + Shikimate <=> ADP + Shikimate 3-phosphate (R02412, EC 2.7.1.71). Catalysed by shikimate kinase: aroK (I6H43_16135).
(6) Shikimate 3-phosphate => 5-O-(1-Carboxyvinyl)-3-phosphoshikimate. Phosphoenolpyruvate + Shikimate 3-phosphate <=> Orthophosphate + 5-O-(1-Carboxyvinyl)-3-phosphoshikimate (R03460, EC 2.5.1.19). Catalysed by 3-phosphoshikimate 1-carboxyvinyltransferase: aroA (I6H43_20155).
(7) 5-O-(1-Carboxyvinyl)-3-phosphoshikimate => Chorismate. 5-O-(1-Carboxyvinyl)-3-phosphoshikimate <=> Chorismate + Orthophosphate (R01714, EC 4.2.3.5). Catalysed by chorismate synthase: aroC (I6H43_00680).

Tryptophan biosynthesis, chorismate => tryptophan (module M00023, complete in this genome):
(1) Chorismate => Anthranilate. Chorismate + Ammonia <=> Anthranilate + Pyruvate + H2O (R00985, EC 4.1.3.27). Catalysed by anthranilate synthase component I: I6H43_03970; anthranilate synthase component II: I6H43_03975. Alternatively: Chorismate + L-Glutamine <=> Anthranilate + Pyruvate + L-Glutamate (R00986, EC 4.1.3.27). Catalysed by anthranilate synthase component I: I6H43_03970; anthranilate synthase component II: I6H43_03975.
(2) Anthranilate => N-(5-Phospho-D-ribosyl)anthranilate. N-(5-Phospho-D-ribosyl)anthranilate + Diphosphate <=> Anthranilate + 5-Phospho-alpha-D-ribose 1-diphosphate (R01073, EC 2.4.2.18). Catalysed by anthranilate phosphoribosyltransferase: trpD (I6H43_03980).
(3) N-(5-Phospho-D-ribosyl)anthranilate <=> 1-(2-Carboxyphenylamino)-1-deoxy-D-ribulose 5-phosphate (R03509, EC 5.3.1.24). Catalysed by indole-3-glycerol phosphate synthase / phosphoribosylanthranilate isomerase: trpCF (I6H43_03985).
(4) 1-(2-Carboxyphenylamino)-1-deoxy-D-ribulose 5-phosphate => Indoleglycerol phosphate. 1-(2-Carboxyphenylamino)-1-deoxy-D-ribulose 5-phosphate <=> Indoleglycerol phosphate + CO2 + H2O (R03508, EC 4.1.1.48). Catalysed by indole-3-glycerol phosphate synthase / phosphoribosylanthranilate isomerase: trpCF.
(5) Indoleglycerol phosphate => L-Tryptophan. L-Serine + Indoleglycerol phosphate <=> L-Tryptophan + D-Glyceraldehyde 3-phosphate + H2O (R02722, EC 4.2.1.20). Catalysed by tryptophan synthase alpha chain: trpA (I6H43_03995); tryptophan synthase beta chain: trpB (I6H43_03990).

Glycolysis, core module involving three-carbon compounds (module M00002, complete in this genome):
(1) Glycerone phosphate <=> D-Glyceraldehyde 3-phosphate. D-Glyceraldehyde 3-phosphate <=> Glycerone phosphate (R01015, EC 5.3.1.1). Catalysed by triosephosphate isomerase (TIM): I6H43_05890, I6H43_20985.
(2) D-Glyceraldehyde 3-phosphate <=> 3-Phospho-D-glyceroyl phosphate. D-Glyceraldehyde 3-phosphate + Orthophosphate + NAD+ <=> 3-Phospho-D-glyceroyl phosphate + NADH + H+ (R01061, EC 1.2.1.12). Catalysed by glyceraldehyde 3-phosphate dehydrogenase (phosphorylating): gap (I6H43_14170), I6H43_15685.
(3) 3-Phospho-D-glyceroyl phosphate <=> 3-Phospho-D-glycerate. ATP + 3-Phospho-D-glycerate <=> ADP + 3-Phospho-D-glyceroyl phosphate (R01512, EC 2.7.2.3). Catalysed by phosphoglycerate kinase: I6H43_14835.
(4) 3-Phospho-D-glycerate <=> 2-Phospho-D-glycerate. 2-Phospho-D-glycerate <=> 3-Phospho-D-glycerate (R01518, EC 5.4.2.12). Catalysed by 2,3-bisphosphoglycerate-independent phosphoglycerate mutase: gpmM (I6H43_11585).
(5) 2-Phospho-D-glycerate <=> Phosphoenolpyruvate. 2-Phospho-D-glycerate <=> Phosphoenolpyruvate + H2O (R00658, EC 4.2.1.11). Catalysed by enolase 1/2/3: eno (I6H43_14485).
(6) Phosphoenolpyruvate => Pyruvate. ATP + Pyruvate <=> ADP + Phosphoenolpyruvate (R00200, EC 2.7.1.40). Catalysed by pyruvate kinase: pykF (I6H43_04270), pyk (I6H43_16810).

Ornithine biosynthesis, glutamate => ornithine (module M00028, complete in this genome):
(1) L-Glutamate => N-Acetyl-L-glutamate. Acetyl-CoA + L-Glutamate <=> CoA + N-Acetyl-L-glutamate (R00259, EC 2.3.1.1). Catalysed by amino-acid N-acetyltransferase: argA (I6H43_01905).
(2) N-Acetyl-L-glutamate => N-Acetyl-L-glutamate 5-phosphate. ATP + N-Acetyl-L-glutamate <=> ADP + N-Acetyl-L-glutamate 5-phosphate (R02649, EC 2.7.2.8). Catalysed by acetylglutamate kinase: argB (I6H43_12935).
(3) N-Acetyl-L-glutamate 5-phosphate => N-Acetyl-L-glutamate 5-semialdehyde. N-Acetyl-L-glutamate 5-semialdehyde + Orthophosphate + NADP+ <=> N-Acetyl-L-glutamate 5-phosphate + NADPH + H+ (R03443, EC 1.2.1.38). Catalysed by N-acetyl-gamma-glutamyl-phosphate reductase: argC (I6H43_12940).
(4) N-Acetyl-L-glutamate 5-semialdehyde => N-Acetylornithine. N-Acetylornithine + 2-Oxoglutarate <=> N-Acetyl-L-glutamate 5-semialdehyde + L-Glutamate (R02283, EC 2.6.1.11). Catalysed by acetylornithine/N-succinyldiaminopimelate aminotransferase: I6H43_16180.
(5) N-Acetylornithine => L-Ornithine. N-Acetylornithine + H2O <=> Acetate + L-Ornithine (R00669, EC 3.5.1.16). Catalysed by acetylornithine deacetylase: argE (I6H43_12945).

Pentose phosphate pathway, non-oxidative phase, fructose-6P => ribose-5P (module M00007, complete in this genome):
(1) D-Fructose 6-phosphate + D-Glyceraldehyde 3-phosphate <=> D-Erythrose 4-phosphate + D-Xylulose 5-phosphate (R01067, EC 2.2.1.1). Catalysed by transketolase: tkt (I6H43_05165).
(2) D-Erythrose 4-phosphate + D-Fructose 6-phosphate <=> Sedoheptulose 7-phosphate + D-Glyceraldehyde 3-phosphate. Sedoheptulose 7-phosphate + D-Glyceraldehyde 3-phosphate <=> D-Erythrose 4-phosphate + D-Fructose 6-phosphate (R08575, EC 2.2.1.2). Catalysed by transaldolase: tal (I6H43_05265).
(3) Sedoheptulose 7-phosphate + D-Glyceraldehyde 3-phosphate <=> D-Ribose 5-phosphate + D-Xylulose 5-phosphate (R01641, EC 2.2.1.1). Catalysed by transketolase: tkt.
(4) D-Xylulose 5-phosphate <=> D-Ribulose 5-phosphate. D-Ribulose 5-phosphate <=> D-Xylulose 5-phosphate (R01529, EC 5.1.3.1). Catalysed by ribulose-phosphate 3-epimerase: I6H43_16155.
(5) D-Ribulose 5-phosphate <=> D-Ribose 5-phosphate. D-Ribose 5-phosphate <=> D-Ribulose 5-phosphate (R01056, EC 5.3.1.6). Catalysed by ribose 5-phosphate isomerase A: rpiA (I6H43_18775).

Citrate cycle, first carbon oxidation, oxaloacetate => 2-oxoglutarate (module M00010, complete in this genome):
(1) Oxaloacetate + Acetyl-CoA => Citrate. Citrate + CoA <=> Acetyl-CoA + H2O + Oxaloacetate (R00351, EC 2.3.3.1, 2.3.3.5). Catalysed by citrate synthase: I6H43_01355; 2-methylcitrate synthase: prpC (I6H43_00125).
(2) Citrate => Isocitrate. Citrate <=> cis-Aconitate + H2O (R01325, EC 4.2.1.3). Catalysed by aconitate hydratase 2 / 2-methylisocitrate dehydratase: acnB (I6H43_12840). Then: Isocitrate <=> cis-Aconitate + H2O (R01900, EC 4.2.1.3). Catalysed by aconitate hydratase 2 / 2-methylisocitrate dehydratase: acnB. Alternatively: Citrate <=> Isocitrate (R01324, EC 4.2.1.3). Catalysed by aconitate hydratase 2 / 2-methylisocitrate dehydratase: acnB.
(3) Isocitrate => 2-Oxoglutarate. Isocitrate + NADP+ <=> Oxalosuccinate + NADPH + H+ (R01899, EC 1.1.1.42). Catalysed by isocitrate dehydrogenase: icd (I6H43_18600). Then: Oxalosuccinate <=> 2-Oxoglutarate + CO2 (R00268, EC 1.1.1.42). Catalysed by isocitrate dehydrogenase: icd. Alternatively: Isocitrate + NADP+ <=> 2-Oxoglutarate + CO2 + NADPH + H+ (R00267, EC 1.1.1.42). Catalysed by isocitrate dehydrogenase: icd. Alternatively: Isocitrate + NAD+ <=> 2-Oxoglutarate + CO2 + NADH + H+ (R00709, EC 1.1.1.41). Catalysed by isocitrate dehydrogenase (NAD+): I6H43_05465.

Serine biosynthesis, glycerate-3P => serine (module M00020, complete in this genome):
(1) 3-Phospho-D-glycerate <=> 3-Phosphonooxypyruvate. 3-Phospho-D-glycerate + NAD+ <=> 3-Phosphonooxypyruvate + NADH + H+ (R01513, EC 1.1.1.95). Catalysed by D-3-phosphoglycerate dehydrogenase / 2-oxoglutarate reductase: I6H43_06130, serA (I6H43_18770).
(2) 3-Phosphonooxypyruvate <=> O-Phospho-L-serine. O-Phospho-L-serine + 2-Oxoglutarate <=> 3-Phosphonooxypyruvate + L-Glutamate (R04173, EC 2.6.1.52). Catalysed by phosphoserine aminotransferase: serC (I6H43_20150).
(3) O-Phospho-L-serine => L-Serine. O-Phospho-L-serine + H2O <=> L-Serine + Orthophosphate (R00582, EC 3.1.3.3). Catalysed by phosphoserine phosphatase: serB (I6H43_07420).

Phenylalanine biosynthesis, chorismate => phenylpyruvate => phenylalanine (module M00024, complete in this genome):
(1) Chorismate <=> Prephenate (R01715, EC 5.4.99.5). Catalysed by chorismate mutase / prephenate dehydratase: pheA (I6H43_05680); chorismate mutase / prephenate dehydrogenase: tyrA (I6H43_02790).
(2) Prephenate => Phenylpyruvate. Prephenate <=> Phenylpyruvate + H2O + CO2 (R01373, EC 4.2.1.51). Catalysed by chorismate mutase / prephenate dehydratase: pheA.
(3) Phenylpyruvate => L-Phenylalanine. L-Phenylalanine + 2-Oxoglutarate <=> Phenylpyruvate + L-Glutamate (R00694, EC 2.6.1.1, 2.6.1.57, 2.6.1.9). Catalysed by aspartate aminotransferase: I6H43_19060; histidinol-phosphate aminotransferase: hisC; aromatic-amino-acid transaminase: I6H43_07880.

Tyrosine biosynthesis, chorismate => HPP => tyrosine (module M00025, complete in this genome):
(1) Chorismate => Prephenate. Reaction R01715 (pheA, tyrA), as in step 1 of module M00024.
(2) Prephenate => 3-(4-Hydroxyphenyl)pyruvate. Prephenate + NAD+ <=> 3-(4-Hydroxyphenyl)pyruvate + CO2 + NADH + H+ (R01728, EC 1.3.1.12). Catalysed by chorismate mutase / prephenate dehydrogenase: tyrA.
(3) 3-(4-Hydroxyphenyl)pyruvate => L-Tyrosine. L-Tyrosine + 2-Oxoglutarate <=> 3-(4-Hydroxyphenyl)pyruvate + L-Glutamate (R00734, EC 2.6.1.1, 2.6.1.57, 2.6.1.9). Catalysed by aspartate aminotransferase: I6H43_19060; histidinol-phosphate aminotransferase: hisC; aromatic-amino-acid transaminase: I6H43_07880.

Proline biosynthesis, glutamate => proline (module M00015, complete in this genome):
(1) L-Glutamate => L-Glutamyl 5-phosphate. ATP + L-Glutamate <=> ADP + L-Glutamyl 5-phosphate (R00239, EC 2.7.2.11). Catalysed by glutamate 5-kinase: proB (I6H43_06375).
(2) L-Glutamyl 5-phosphate => L-Glutamate 5-semialdehyde. L-Glutamate 5-semialdehyde + Orthophosphate + NADP+ <=> L-Glutamyl 5-phosphate + NADPH + H+ (R03313, EC 1.2.1.41). Catalysed by glutamate-5-semialdehyde dehydrogenase: I6H43_06370.
(3) L-Glutamate 5-semialdehyde => (S)-1-Pyrroline-5-carboxylate. L-Glutamate 5-semialdehyde <=> (S)-1-Pyrroline-5-carboxylate + H2O (R03314). Non-enzymatic.
(4) (S)-1-Pyrroline-5-carboxylate => L-Proline. L-Proline + NADP+ <=> (S)-1-Pyrroline-5-carboxylate + NADPH + H+ (R01251, EC 1.5.1.2). Catalysed by pyrroline-5-carboxylate reductase: I6H43_07755.

Arginine biosynthesis, ornithine => arginine (module M00844, complete in this genome):
(1) Carbamoyl phosphate + L-Ornithine => L-Citrulline. Carbamoyl phosphate + L-Ornithine <=> Orthophosphate + L-Citrulline (R01398, EC 2.1.3.3). Catalysed by ornithine carbamoyltransferase: argF (I6H43_09660), I6H43_12930.
(2) L-Citrulline + L-Aspartate => N-(L-Arginino)succinate. ATP + L-Citrulline + L-Aspartate <=> AMP + Diphosphate + N-(L-Arginino)succinate (R01954, EC 6.3.4.5). Catalysed by argininosuccinate synthase: I6H43_12925.
(3) N-(L-Arginino)succinate => L-Arginine + Fumarate. N-(L-Arginino)succinate <=> Fumarate + L-Arginine (R01086, EC 4.3.2.1). Catalysed by argininosuccinate lyase: argH (I6H43_12920).

Cysteine biosynthesis, serine => cysteine (module M00021, complete in this genome):
(1) L-Serine => O-Acetyl-L-serine. L-Serine + Acetyl-CoA <=> O-Acetyl-L-serine + CoA (R00586, EC 2.3.1.30). Catalysed by serine O-acetyltransferase: cysE (I6H43_09000).
(2) O-Acetyl-L-serine + Hydrogen sulfide => L-Cysteine. O-Acetyl-L-serine + Hydrogen sulfide <=> L-Cysteine + Acetate (R00897, EC 2.5.1.47). Catalysed by cysteine synthase: cysK (I6H43_04300).

Isoleucine biosynthesis, pyruvate => 2-oxobutanoate (module M00535, partly present):
(1) Pyruvate => (R)-2-Methylmalate. Reaction R07399.
(2) (R)-2-Methylmalate => 2-Methylmaleate. (R)-2-Methylmalate <=> 2-Methylmaleate + H2O (R03896, EC 4.2.1.35). Catalysed by 3-isopropylmalate/(R)-2-methylmalate dehydratase large subunit: leuC (I6H43_07045); 3-isopropylmalate/(R)-2-methylmalate dehydratase small subunit: leuD (I6H43_07050).
(3) 2-Methylmaleate => D-erythro-3-Methylmalate. 2-Methylmaleate + H2O <=> D-erythro-3-Methylmalate (R03898, EC 4.2.1.35). Catalysed by 3-isopropylmalate/(R)-2-methylmalate dehydratase large subunit: leuC; 3-isopropylmalate/(R)-2-methylmalate dehydratase small subunit: leuD.
(4) D-erythro-3-Methylmalate => 2-Oxobutanoate. 2-Oxobutanoate + CO2 + NADH + H+ <=> D-erythro-3-Methylmalate + NAD+ (R00994, EC 1.1.1.85). Catalysed by 3-isopropylmalate dehydrogenase: leuB (I6H43_07040).

Cysteine biosynthesis, methionine => cysteine (module M00609, partly present):
(1) L-Methionine => S-Adenosyl-L-methionine. Orthophosphate + Diphosphate + S-Adenosyl-L-methionine <=> ATP + L-Methionine + H2O (R00177, EC 2.5.1.6). Catalysed by S-adenosylmethionine synthetase: I6H43_05170.
(2) S-Adenosyl-L-methionine => S-Adenosyl-L-homocysteine. Reaction R10404.
(3) S-Adenosyl-L-homocysteine => S-Ribosyl-L-homocysteine. S-Adenosyl-L-homocysteine + H2O <=> S-Ribosyl-L-homocysteine + Adenine (R00194, EC 3.2.2.9). Catalysed by adenosylhomocysteine nucleosidase: mtnN (I6H43_02375), mtnN (I6H43_06255).
(4) S-Ribosyl-L-homocysteine => L-Homocysteine. S-Ribosyl-L-homocysteine <=> (S)-4,5-Dihydroxypentane-2,3-dione + L-Homocysteine (R01291, EC 4.4.1.21). Catalysed by S-ribosylhomocysteine lyase: luxS (I6H43_07475).
(5) L-Homocysteine => L-Cystathionine. Reaction R10305.
(6) L-Cystathionine => L-Cysteine. Reaction R01001.

Formaldehyde assimilation, ribulose monophosphate pathway (module M00345, partly present):
(1) D-Ribulose 5-phosphate + Formaldehyde <=> D-arabino-Hex-3-ulose 6-phosphate. Reaction R05338.
(2) D-arabino-Hex-3-ulose 6-phosphate <=> D-Fructose 6-phosphate. Reaction R05339.
(3) D-Fructose 6-phosphate <=> D-Fructose 1,6-bisphosphate. ATP + D-Fructose 6-phosphate <=> ADP + D-Fructose 1,6-bisphosphate (R00756, EC 2.7.1.11). Catalysed by 6-phosphofructokinase 1: pfkA (I6H43_20980).
(4) D-Fructose 1,6-bisphosphate <=> D-Glyceraldehyde 3-phosphate. D-Fructose 1,6-bisphosphate <=> Glycerone phosphate + D-Glyceraldehyde 3-phosphate (R01068, EC 4.1.2.13). Catalysed by fructose-bisphosphate aldolase, class II: fbaA (I6H43_14840).

Further reactions:
N-Acetyl-L-citrulline => L-Citrulline. N-Acetyl-L-citrulline + H2O <=> Acetate + L-Citrulline (R09107, EC 3.5.1.16). Catalysed by acetylornithine deacetylase: argE.
L-Threonine => 2-Oxobutanoate. L-Threonine <=> 2-Oxobutanoate + Ammonia (R00996, EC 4.3.1.19). Catalysed by threonine dehydratase: ilvA (I6H43_09910), tdcB (I6H43_17025).
O-Phospho-L-homoserine => L-Threonine. O-Phospho-L-homoserine + H2O <=> L-Threonine + Orthophosphate (R01466, EC 4.2.3.1). Catalysed by threonine synthase: thrC (I6H43_03900), I6H43_07960.
Prephenate => L-Arogenate. Oxaloacetate + L-Arogenate <=> L-Aspartate + Prephenate (R01731, EC 2.6.1.57). Catalysed by aromatic-amino-acid transaminase: I6H43_07880.
L-Arogenate => L-Phenylalanine. L-Arogenate <=> L-Phenylalanine + H2O + CO2 (R00691, EC 4.2.1.51). Catalysed by chorismate mutase / prephenate dehydratase: pheA.
D-Ribose 5-phosphate => 5-Phospho-alpha-D-ribose 1-diphosphate. ATP + D-Ribose 5-phosphate <=> AMP + 5-Phospho-alpha-D-ribose 1-diphosphate (R01049, EC 2.7.6.1). Catalysed by ribose-phosphate pyrophosphokinase: I6H43_16345.
3-Methyl-2-oxobutanoic acid => alpha-Isopropylmalate. alpha-Isopropylmalate + CoA <=> Acetyl-CoA + 3-Methyl-2-oxobutanoic acid + H2O (R01213, EC 2.3.3.13). Catalysed by 2-isopropylmalate synthase: leuA (I6H43_07035).
alpha-Isopropylmalate => (2R,3S)-3-Isopropylmalate. (2R,3S)-3-Isopropylmalate <=> alpha-Isopropylmalate (R10170, EC 4.2.1.33). Catalysed by 3-isopropylmalate/(R)-2-methylmalate dehydratase large subunit: leuC; 3-isopropylmalate/(R)-2-methylmalate dehydratase small subunit: leuD.
(2R,3S)-3-Isopropylmalate => 4-Methyl-2-oxopentanoate. (2R,3S)-3-Isopropylmalate + NAD+ <=> 4-Methyl-2-oxopentanoate + CO2 + NADH + H+ (R10052, EC 1.1.1.85). Catalysed by 3-isopropylmalate dehydrogenase: leuB.
L-Aspartate <=> Oxaloacetate. L-Aspartate + 2-Oxoglutarate <=> Oxaloacetate + L-Glutamate (R00355, EC 2.6.1.1). Catalysed by aspartate aminotransferase: I6H43_19060.
L-Aspartate => L-Asparagine. ATP + L-Aspartate + Ammonia <=> AMP + Diphosphate + L-Asparagine (R00483, EC 6.3.1.1). Catalysed by aspartate--ammonia ligase: I6H43_09475.
L-Aspartate => L-Asparagine. ATP + L-Aspartate + L-Glutamine + H2O <=> AMP + Diphosphate + L-Asparagine + L-Glutamate (R00578, EC 6.3.5.4). Catalysed by asparagine synthase (glutamine-hydrolysing): asnB (I6H43_02085).
L-Glutamate => L-Glutamine. ATP + L-Glutamate + Ammonia <=> ADP + Orthophosphate + L-Glutamine (R00253, EC 6.3.1.2). Catalysed by glutamine synthetase: glnA (I6H43_09790), I6H43_11380.
L-Glutamine => L-Glutamate. 2 L-Glutamate + NADP+ <=> L-Glutamine + 2-Oxoglutarate + NADPH + H+ (R00114, EC 1.4.1.13). Catalysed by glutamate synthase (NADPH) large chain: gltB (I6H43_19360); glutamate synthase (NADPH) small chain: I6H43_19355.
Glycine <=> L-Serine. 5,10-Methylenetetrahydrofolate + Glycine + H2O <=> Tetrahydrofolate + L-Serine (R00945, EC 2.1.2.1). Catalysed by glycine hydroxymethyltransferase: I6H43_06020.
L-Serine => Pyruvate. L-Serine <=> Pyruvate + Ammonia (R00220, EC 4.3.1.17, 4.3.1.19). Catalysed by L-serine dehydratase: I6H43_20960, I6H43_20965; threonine dehydratase: ilvA, tdcB.
2-Oxoglutarate <=> L-Glutamate. L-Alanine + 2-Oxoglutarate <=> Pyruvate + L-Glutamate (R00258, EC 2.6.1.2). Catalysed by alanine-synthesizing transaminase: I6H43_18160.
(S)-1-Pyrroline-5-carboxylate => L-Proline. L-Proline + NAD+ <=> (S)-1-Pyrroline-5-carboxylate + NADH + H+ (R01248, EC 1.5.1.2). Catalysed by pyrroline-5-carboxylate reductase: I6H43_07755.
O-Phospho-L-serine => L-Cysteine. O-Phospho-L-serine + Hydrogen sulfide <=> L-Cysteine + Orthophosphate (R07274, EC 2.5.1.47). Catalysed by cysteine synthase: cysK.
L-Phenylalanine => L-Tyrosine. Tetrahydrobiopterin + L-Phenylalanine + Oxygen <=> Dihydrobiopterin + L-Tyrosine + H2O (R01795, EC 1.14.16.1). Catalysed by phenylalanine-4-hydroxylase: I6H43_01600.
L-Histidinol => L-Histidine. L-Histidinol + 2 NAD+ + H2O <=> L-Histidine + 2 NADH + 2 H+ (R01158, EC 1.1.1.23). Catalysed by histidinol dehydrogenase: hisD.
L-Leucine <=> 4-Methyl-2-oxopentanoate. L-Leucine + 2-Oxoglutarate <=> 4-Methyl-2-oxopentanoate + L-Glutamate (R01090, EC 2.6.1.42). Catalysed by branched-chain amino acid aminotransferase: I6H43_09920.

Modules complete in this genome:
Valine/isoleucine biosynthesis, pyruvate => valine / 2-oxobutanoate => isoleucine (M00019)
Serine biosynthesis, glycerate-3P => serine (M00020)
Cysteine biosynthesis, serine => cysteine (M00021)
Shikimate pathway, phosphoenolpyruvate + erythrose-4P => chorismate (M00022)
Tryptophan biosynthesis, chorismate => tryptophan (M00023)
Phenylalanine biosynthesis, chorismate => phenylpyruvate => phenylalanine (M00024)
Tyrosine biosynthesis, chorismate => HPP => tyrosine (M00025)
Histidine biosynthesis, PRPP => histidine (M00026)
Ornithine biosynthesis, glutamate => ornithine (M00028)
Citrate cycle, first carbon oxidation, oxaloacetate => 2-oxoglutarate (M00010)
Glycolysis, core module involving three-carbon compounds (M00002)
PRPP biosynthesis, ribose-5P => PRPP (M00005)
Pentose phosphate pathway, non-oxidative phase, fructose-6P => ribose-5P (M00007)
Proline biosynthesis, glutamate => proline (M00015)
Lysine biosynthesis, succinyl-DAP pathway, aspartate => lysine (M00016)
Methionine biosynthesis, aspartate => homoserine => methionine (M00017)
Threonine biosynthesis, aspartate => homoserine => threonine (M00018)
Isoleucine biosynthesis, threonine => 2-oxobutanoate => isoleucine (M00570)
Leucine biosynthesis, 2-oxoisovalerate => 2-oxoisocaproate (M00432)
Arginine biosynthesis, ornithine => arginine (M00844)
